Citric Acid Cycle in an organism or community that the file does not name
Subsystem of SRR9205936.asm1 (Gibbons-Lab/2021_microbiome_course_data), a genome-scale metabolic model of an organism or community that the file does not name. It holds 15 reactions and 16 genes.
The model file names no subsystems; reactions are grouped by the subsystem or pathway that their identifiers have in BiGG, VMH, KEGG or MetaCyc, so a group may be only a fragment of its pathway.

- FADH2 + Fumarate -> FAD + Succinate in the cytosol. FRD (EC 1.3.5.1), encoded by k141_23_34.
- ATP + CoA + Succinate <-> ADP + Phosphate + Succinyl-CoA in the cytosol. Succinyl-CoA synthetase (ADP-forming) (EC 6.2.1.5), encoded by k141_23_64.
- Fumarate + Menaquinol 8 -> Menaquinone 8 + Succinate in the cytosol. Fumarate reductase, encoded by k141_23_34 or k141_25_26.
- 2-Demethylmenaquinol 8 + Fumarate -> 2-Demethylmenaquinone 8 + Succinate in the cytosol. Fumarate reductase (EC 1.3.99.1), encoded by k141_23_34 or k141_25_26.
- Fumarate + H2O <-> L-Malate in the cytosol. Fumarase (EC 4.2.1.2), encoded by k141_58_107 or k141_60_15.
- L-Malate + NAD+ <-> H+ + NADH + Oxaloacetate in the cytosol. Malate dehydrogenase (EC 1.1.1.299, 1.1.1.37), encoded by k141_13_41.
- Acetyl-CoA + H2O + Oxaloacetate -> Citrate + CoA + H+ in the cytosol. Citrate synthase (EC 2.3.3.1, 2.3.3.16, 2.3.3.3), encoded by k141_66_65.
- Citrate <-> Isocitrate in the cytosol. Aconitate hydratase (EC 4.2.1.3), encoded by k141_66_63 or (k141_22_42 and k141_22_43).
- Cis-Aconitate + H2O <-> Isocitrate in the cytosol. Aconitase (half-reaction B, Isocitrate hydro-lyase) (EC 4.2.1.3), encoded by k141_66_63.
- Isocitrate + NADP+ <-> 2-Oxoglutarate + CO2 + NADPH in the cytosol. Isocitrate dehydrogenase (NADP) (EC 1.1.1.42), encoded by k141_66_64.
- 2-Oxoglutarate + CoA + NAD+ -> CO2 + NADH + Succinyl-CoA in the cytosol. 2-Oxogluterate dehydrogenase (EC 1.2.1.52, 1.2.4.2, 1.8.1.4, 2.3.1.61), encoded by k141_23_36 or k141_36_35.
- 2-Oxoglutarate + CoA + 2 Oxidized ferredoxin -> CO2 + 2 Reduced ferredoxin + H+ + Succinyl-CoA in the cytosol. MNXR84838, encoded by k141_41_69 and k141_41_70.
- 2-Oxoglutarate + H+ -> CO2 + Succinic semialdehyde in the cytosol. 2 oxoglutarate decarboxylase (EC 4.1.1.71), encoded by k141_72_8.
- Citrate <-> Cis-Aconitate + H2O in the cytosol. Aconitase (half-reaction A, Citrate hydro-lyase) (EC 4.2.1.3), encoded by k141_66_63.
- FADH2 + Fumarate -> FAD + Succinate in the cytosol. Succinate dehydrogenase (EC 1.3.5.1), encoded by k141_23_34 or k141_25_26.

Genes: k141_66_63, k141_22_42, k141_22_43, k141_23_36, k141_36_35, k141_66_65, k141_23_34, k141_25_26, k141_58_107, k141_60_15, k141_66_64, k141_41_69, k141_41_70, k141_13_41, k141_72_8, k141_23_64